One subsystem of GCA_001314995.1 (dienerlab/2026_strain_course), a genome-scale metabolic model of an organism or community that the file does not name: 5 reactions and 2 genes.

reaction | equation | compartment | EC | gene rule | PMID
murein D,D-carboxypeptidase (murein5p5p) (periplasm) | H2O + two linked disacharide pentapeptide murein units (uncrosslinked, middle of chain) <=> D-Alanine + two linked disacharide pentapeptide and tetrapeptide murein units (uncrosslinked, middle of chain) | cytosol | 3.4.16.4 | CP012938_1_3876 or CP012938_1_863 | -
murein D,D-carboxypeptidase (murein5px4p) (periplasm) | D-Alanine + two disacharide linked murein units, tetrapeptide corsslinked tetrapeptide (A2pm->D-ala) (middle of chain) => H2O + two disacharide linked murein units, pentapeptide crosslinked tetrapeptide (A2pm->D-ala) (middle of chain) | cytosol | 3.4.16.4 | CP012938_1_3876 or CP012938_1_863 | -
murein D,D-carboxypeptidase (murein5px4px4p) (periplasm) | D-Alanine + three disacharide linked murein units (tetrapeptide crosslinked tetrapeptide (A2pm->D-ala) & tetrapeptide corsslinked tetrapeptide (A2pm->D-ala)) (middle of chain) => H2O + three disacharide linked murein units (pentapeptide crosslinked tetrapeptide (A2pm->D-ala) tetrapeptide corsslinked tetrapeptide (A2pm->D-ala)) (middle of chain) | cytosol | 3.4.16.4 | CP012938_1_3876 or CP012938_1_863 | -
murein D,D-carboxypeptidase (murein5p4p) (periplasm) | H2O + two linked disacharide pentapeptide and tetrapeptide murein units (uncrosslinked, middle of chain) <=> D-Alanine + two linked disacharide tetrapeptide murein units (uncrosslinked, middle of chain) | cytosol | 3.4.16.4 | CP012938_1_3876 or CP012938_1_863 | -
murein D,D-carboxypeptidase (murein5p3p) (periplasm) | H2O + two linked disacharide pentapeptide and tripeptide murein units (uncrosslinked, middle of chain) <=> D-Alanine + two linked disacharide tetrapeptide and tripeptide murein units (uncrosslinked, middle of chain) | cytosol | 3.4.16.4 | CP012938_1_3876 or CP012938_1_863 | -

Genes: CP012938_1_3876, CP012938_1_863

Subsystem: peptidoglycan maturation (meso-diaminopimelate containing)